Glycolysis / Gluconeogenesis in Collinsella massiliensis GD3
Subsystem of EMBL GEMs Collinsella massiliensis GD3, a genome-scale metabolic model of Collinsella massiliensis GD3. It holds 20 reactions and 27 genes.
The model file names no subsystems; reactions are grouped by the subsystem or pathway that their identifiers have in BiGG, VMH, KEGG or MetaCyc, so a group may be only a fragment of its pathway.

1. Enolase, EC 4.2.1.11
   D-Glycerate 2-phosphate <-> H2O + Phosphoenolpyruvate  (cytosol)
   Genes: WP_019239464.1

2. Pyruvate kinase, EC 2.7.1.40
   ADP + H+ + Phosphoenolpyruvate -> ATP + Pyruvate  (cytosol)
   Genes: WP_019239178.1 or WP_019239384.1

3. L-lactate dehydrogenase, EC 1.1.1.27
   L-Lactate + NAD+ <-> H+ + NADH + Pyruvate  (cytosol)
   Genes: WP_019238800.1

4. PEPCK re, EC 4.1.1.32
   GTP + Oxaloacetate -> CO2 + GDP + Phosphoenolpyruvate  (cytosol)
   Genes: WP_019238317.1

5. Phosphoglycerate mutase, EC 5.4.2.12
   D-Glycerate 2-phosphate <-> 3-Phospho-D-glycerate  (cytosol)
   Genes: WP_019238279.1 or WP_019238933.1 or WP_019239844.1

6. Phosphoglycerate kinase, EC 2.7.2.3
   3-Phospho-D-glycerate + ATP <-> 3-Phospho-D-glyceroyl phosphate + ADP  (cytosol)
   Genes: WP_019238277.1

7. Glyceraldehyde-3-phosphate dehydrogenase, EC 1.2.1.59
   Glyceraldehyde 3-phosphate + NAD+ + Phosphate <-> 3-Phospho-D-glyceroyl phosphate + H+ + NADH  (cytosol)
   Genes: WP_019238276.1

8. Fructose 6-phosphate aldolase, EC 4.1.2
   D-Fructose 6-phosphate <-> Dihydroxyacetone + Glyceraldehyde 3-phosphate  (cytosol)

9. Fructose-bisphosphate aldolase, EC 4.1.2.13
   D-Fructose 1,6-bisphosphate <-> Dihydroxyacetone phosphate + Glyceraldehyde 3-phosphate  (cytosol)
   Genes: WP_019239488.1 or WP_019239886.1 or WP_019240062.1 or WP_019240142.1

10. Triose-phosphate isomerase, EC 5.3.1.1
   Dihydroxyacetone phosphate <-> Glyceraldehyde 3-phosphate  (cytosol)
   Genes: WP_019238277.1 or WP_019238278.1 or WP_019247011.1

11. Fructose-bisphosphatase, EC 3.1.3.11
   D-Fructose 1,6-bisphosphate + H2O -> D-Fructose 6-phosphate + Phosphate  (cytosol)
   Genes: WP_019238785.1

12. Phosphofructokinase, EC 2.7.1.11
   ATP + D-Fructose 6-phosphate -> ADP + D-Fructose 1,6-bisphosphate + H+  (cytosol)
   Genes: WP_019239307.1

13. Glucose-6-phosphate isomerase, EC 5.3.1.9
   D-Glucose 6-phosphate <-> D-Fructose 6-phosphate  (cytosol)
   Genes: WP_019238832.1

14. Glucose-6-phosphate phosphatase, EC 3.1.3.9
   D-Glucose 6-phosphate + H2O -> D-Glucose + Phosphate  (cytosol)
   Genes: WP_019238867.1 or WP_019239517.1

15. Hexokinase (D-glucose:ATP), EC 2.7.1.2
   ATP + D-Glucose -> ADP + D-Glucose 6-phosphate + H+  (cytosol)
   Genes: WP_019239257.1

16. 1,4-alpha-glucan branching enzyme (glycogen -> bglycogen), EC 2.4.1.18
   Glycogen -> Branching glycogen  (cytosol)
   Genes: WP_019238432.1

17. Glycogen debranching enzyme (bglycogen -> glycogen), EC 2.4.1.18
   Branching glycogen -> Glycogen  (cytosol)

18. Glycogen phosphorylase
   Glycogen + Phosphate -> D-Glucose 1-phosphate  (cytosol)
   Genes: WP_019238431.1 or WP_019238432.1

19. Glucose-1-phosphate adenylyltransferase, EC 2.7.7.27
   ATP + D-Glucose 1-phosphate + H+ -> ADPglucose + Diphosphate  (cytosol)
   Genes: WP_019238429.1 or WP_019238430.1

20. Glycogen synthase (ADPGlc), EC 2.4.1.21
   ADPglucose -> ADP + Glycogen + H+  (cytosol)
   Genes: WP_019238428.1

Genes: WP_019239464.1, WP_019239488.1, WP_019239886.1, WP_019240062.1, WP_019240142.1, WP_019238785.1, WP_019238867.1, WP_019239517.1, WP_019238276.1, WP_019238432.1, WP_019238431.1, WP_019238428.1, WP_019238429.1, WP_019238430.1, WP_019239257.1, WP_019238800.1, WP_019238317.1, WP_019239307.1, WP_019238832.1, WP_019238277.1, WP_019238279.1, WP_019238933.1, WP_019239844.1, WP_019239178.1, WP_019239384.1, WP_019238278.1, WP_019247011.1